A KEGG organism pathway
Organism: Neisseria meningitidis NZ-05/33 (serogroup B) (Prokaryotes > Bacteria > Betaproteobacteria > Neisseria)
Projected from a reference pathway through KEGG orthologs, so not all of it need apply to this organism.

Reactions:
  2-Phosphoglycolate => Glycolate. 2-Phosphoglycolate + H2O <=> Glycolate + Orthophosphate (R01334, EC 3.1.3.18). Catalysed by phosphoglycolate phosphatase: NMBNZ0533_0493, gph (NMBNZ0533_1455).
  Hydrogen peroxide => Oxygen. 2 Hydrogen peroxide <=> Oxygen + 2 H2O (R00009, EC 1.11.1.6). Catalysed by catalase: katA (NMBNZ0533_0222).
  Glycine => L-Serine. 5,10-Methylenetetrahydrofolate + Glycine + H2O <=> Tetrahydrofolate + L-Serine (R00945, EC 2.1.2.1). Catalysed by glycine hydroxymethyltransferase: glyA (NMBNZ0533_1080).
  Hydroxypyruvate => D-Glycerate. D-Glycerate + NAD+ <=> Hydroxypyruvate + NADH + H+ (R01388, EC 1.1.1.29). Catalysed by glycerate dehydrogenase: hprA (NMBNZ0533_0034).
  Glycine => Ammonia. Glycine + Tetrahydrofolate + NAD+ <=> 5,10-Methylenetetrahydrofolate + Ammonia + CO2 + NADH + H+ (R01221, EC 1.4.1.27). Catalysed by glycine cleavage system P protein (glycine dehydrogenase): gcvP (NMBNZ0533_1654); dihydrolipoyl dehydrogenase: NMBNZ0533_0997, NMBNZ0533_1006, NMBNZ0533_1331; glycine cleavage system T protein (aminomethyltransferase): gcvT (NMBNZ0533_0613); glycine cleavage system H protein: gcvH (NMBNZ0533_0614).
  Acetyl-CoA + Oxaloacetate <=> Citrate. Citrate + CoA <=> Acetyl-CoA + H2O + Oxaloacetate (R00351, EC 2.3.3.1, 2.3.3.5). Catalysed by citrate synthase: gltA (NMBNZ0533_1003); 2-methylcitrate synthase: prpC (NMBNZ0533_1819).
  Citrate <=> cis-Aconitate. Citrate <=> cis-Aconitate + H2O (R01325, EC 4.2.1.3). Catalysed by aconitate hydratase 2 / 2-methylisocitrate dehydratase: acnB (NMBNZ0533_1545).
  cis-Aconitate <=> Isocitrate. Isocitrate <=> cis-Aconitate + H2O (R01900, EC 4.2.1.3). Catalysed by aconitate hydratase 2 / 2-methylisocitrate dehydratase: acnB.
  Glycolaldehyde <=> Glycolate. Glycolaldehyde + NAD+ + H2O <=> Glycolate + NADH + H+ (R01333, EC 1.2.1.21). Catalysed by lactaldehyde dehydrogenase / glycolaldehyde dehydrogenase: aldA (NMBNZ0533_0356).
  Glycolate <=> Glyoxylate. Glycolate + NAD+ <=> Glyoxylate + NADH + H+ (R00717, EC 1.1.1.29). Catalysed by glycerate dehydrogenase: hprA.
  L-Glutamate => L-Glutamine. ATP + L-Glutamate + Ammonia <=> ADP + Orthophosphate + L-Glutamine (R00253, EC 6.3.1.2). Catalysed by glutamine synthetase: glnA (NMBNZ0533_1886).
  D-Glycerate => 2-Phospho-D-glycerate. D-Glycerate + ATP <=> 2-Phospho-D-glycerate + ADP (R08572, EC 2.7.1.165). Catalysed by glycerate 2-kinase: glxK (NMBNZ0533_1259).
  4-Hydroxy-2-oxoglutarate <=> Pyruvate + Glyoxylate (R00470, EC 4.1.3.42). Catalysed by 2-dehydro-3-deoxyphosphogluconate aldolase / (4S)-4-hydroxy-2-oxoglutarate aldolase: eda (NMBNZ0533_1381).

Name of this pathway: Glyoxylate and dicarboxylate metabolism - Neisseria meningitidis NZ-05/33 (serogroup B)
KEGG pathway nmz00630
Class: Metabolism > Carbohydrate metabolism

Modules complete in this genome:
  Glycine cleavage system (M00621)
